One subsystem of AGORA2 Staphylococcus aureus A10102, a genome-scale metabolic model of Staphylococcus aureus A10102, version 2.01: 6 reactions and 4 genes.

reaction | equation | compartment | EC | gene rule | PMID
(5-Glutamyl)-peptide:amino-acid 5-glutamyltransferase | L-3-Cyanoalanine + L-glutamate + H+ <=> gamma-Glutamyl-beta-cyanoalanine + H2O | cytosol | 2.3.2.2 | SAQG_RS05905 | -
(5-Glutamyl)-peptide:amino-acid 5-glutamyltransferase | L-3-Cyanoalanine + L-glutamate + 2 H+ => gamma-Glutamyl-3-aminopropiononitrile + CO2 + H2O | cytosol | 2.3.2.2 | SAQG_RS05905 | -
Alanyl Aminopeptidase (Cys-Gly) | L-cysteinylglycine + H2O => L-cysteine + Glycine | cytosol | 3.4.11.1, 3.4.11.2, 3.4.11.23, 3.4.13.-, 3.4.13.18 | SAQG_RS13170 or SAQG_RS09390 or SAQG_RS16985 | -
Gamma-Glutamylcysteine Synthetase | ATP + L-cysteine + L-glutamate => ADP + gamma-L-Glutamyl-L-cysteine + H+ + phosphate | cytosol | 6.3.2.2 | - | -
Glutathione Synthetase | ATP + gamma-L-Glutamyl-L-cysteine + Glycine => ADP + Reduced glutathione + H+ + phosphate | cytosol | 6.3.2.3 | - | -
Gamma-glutamyltransferase | L-cysteinylglycine + L-glutamate => Reduced glutathione + H2O | cytosol | 2.3.2.2 | SAQG_RS05905 | -

Subsystem: Glutathione metabolism